One subsystem of DF (cumbof/muODE), a genome-scale metabolic model of an organism or community that the file does not name: 6 reactions.

1. D-Glucono-1,5-lactone lactonohydrolase, EC 3.1.1.17
   H2O + Gluconolactone => H+ + GLCN  (cytosol)

2. L-Arabinono-1,5-lactone lactonohydrolase, EC 3.1.1.17
   H2O + L-Arabinono-1,5-lactone => H+ + L-Arabinonate  (cytosol)

3. L-Gulono-1,4-lactone lactonohydrolase, EC 3.1.1.17
   H2O + L-Gulonolactone <=> H+ + Gulonate  (cytosol)

4. epsilon-Caprolactone lactonohydrolase, EC 3.1.1.17
   H2O + 2-Oxepanone => H+ + 6-Hydroxyhexanoate  (cytosol)

5. L-Dehydroascorbate lactonohydrolase, EC 3.1.1.17
   H2O + Dehydroascorbate => 2,3-Dioxo-L-gulonate  (cytosol)

6. gluconolactonase, EC 3.1.1.17
   H2O [cytosol] + Gluconolactone [cytosol] => GLCN [cytosol] + H+ [extracellular space]

Subsystem: glucose degradation (oxidative)